A KEGG organism pathway
Organism: Bibersteinia trehalosi USDA-ARS-USMARC-188 (Prokaryotes > Bacteria > other Gammaproteobacteria > Bibersteinia)
Genes are placed on KEGG's reference pathway by orthology. The organism may not use every step.

Reaction sequence 1
Step 1: Phosphatidate => CDP-diacylglycerol. CTP + Phosphatidate <=> Diphosphate + CDP-diacylglycerol (R01799, EC 2.7.7.41). Catalysed by phosphatidate cytidylyltransferase: F542_7460, F542_20540.
Step 2: CDP-diacylglycerol => Phosphatidylserine. CDP-diacylglycerol + L-Serine <=> CMP + Phosphatidylserine (R01800, EC 2.7.8.8). Catalysed by CDP-diacylglycerol---serine O-phosphatidyltransferase: F542_16290.
Step 3: Phosphatidylserine => Phosphatidylethanolamine. Phosphatidylserine <=> Phosphatidylethanolamine + CO2 (R02055, EC 4.1.1.65). Catalysed by phosphatidylserine decarboxylase: F542_1940.

Further reactions
  1,2-Diacyl-sn-glycerol => Phosphatidate. ATP + 1,2-Diacyl-sn-glycerol <=> ADP + Phosphatidate (R02240, EC 2.7.1.107). Catalysed by diacylglycerol kinase (ATP): F542_9530.
  sn-Glycero-3-phosphocholine => sn-Glycerol 3-phosphate + Choline. sn-Glycero-3-phosphocholine + H2O <=> Choline + sn-Glycerol 3-phosphate (R01030, EC 3.1.4.46). Catalysed by glycerophosphoryl diester phosphodiesterase: F542_5040.
  sn-Glycerol 3-phosphate <=> Glycerone phosphate. sn-Glycerol 3-phosphate + NAD+ <=> Glycerone phosphate + NADH + H+ (R00842, EC 1.1.1.94). Catalysed by glycerol-3-phosphate dehydrogenase (NAD(P)+): F542_16930.
  1-Acyl-sn-glycerol 3-phosphate => Phosphatidate. Phosphatidate + CoA <=> 1-Acyl-sn-glycerol 3-phosphate + Acyl-CoA (R02241, EC 2.3.1.51). Catalysed by 1-acyl-sn-glycerol-3-phosphate acyltransferase: F542_1320.
  sn-Glycerol 3-phosphate <=> Glycerone phosphate. sn-Glycerol 3-phosphate + NADP+ <=> Glycerone phosphate + NADPH + H+ (R00844, EC 1.1.1.94). Catalysed by glycerol-3-phosphate dehydrogenase (NAD(P)+): F542_16930.
  sn-Glycerol 3-phosphate <=> Glycerone phosphate. sn-Glycerol 3-phosphate + FAD <=> Glycerone phosphate + FADH2 (R00848, EC 1.1.5.3). Catalysed by glycerol-3-phosphate dehydrogenase: F542_5030; glycerol-3-phosphate dehydrogenase subunit B: F542_5020; glycerol-3-phosphate dehydrogenase subunit C: F542_5010.
  sn-Glycerol 3-phosphate => 1-Acyl-sn-glycerol 3-phosphate. sn-Glycerol 3-phosphate + Acyl-CoA <=> 1-Acyl-sn-glycerol 3-phosphate + CoA (R00851, EC 2.3.1.15). Catalysed by glycerol-3-phosphate O-acyltransferase: F542_7140.
  sn-Glycerol 3-phosphate => CDP-glycerol. CTP + sn-Glycerol 3-phosphate <=> Diphosphate + CDP-glycerol (R00856, EC 2.7.7.39). Catalysed by glycerol-3-phosphate cytidylyltransferase: F542_17740.
  sn-Glycerol 3-phosphate => 1-Acyl-sn-glycerol 3-phosphate. Acyl phosphate + sn-Glycerol 3-phosphate <=> 1-Acyl-sn-glycerol 3-phosphate + Orthophosphate (R12241, EC 2.3.1.275). Catalysed by acyl phosphate:glycerol-3-phosphate acyltransferase: F542_19950.
  sn-Glycero-3-phosphoethanolamine => Ethanolamine + sn-Glycerol 3-phosphate. sn-Glycero-3-phosphoethanolamine + H2O <=> Ethanolamine + sn-Glycerol 3-phosphate (R01470, EC 3.1.4.46). Catalysed by glycerophosphoryl diester phosphodiesterase: F542_5040.
  CDP-diacylglycerol => Phosphatidylglycerophosphate. CDP-diacylglycerol + sn-Glycerol 3-phosphate <=> CMP + Phosphatidylglycerophosphate (R01801, EC 2.7.8.5). Catalysed by CDP-diacylglycerol---glycerol-3-phosphate 3-phosphatidyltransferase: F542_15200.
  Phosphatidylglycerophosphate => Phosphatidylglycerol. Phosphatidylglycerophosphate + H2O <=> Phosphatidylglycerol + Orthophosphate (R02029, EC 3.1.3.27). Catalysed by phosphatidylglycerophosphatase A: F542_4430; phosphatidylglycerophosphatase B: F542_7410.

The pathway described above: Glycerophospholipid metabolism - Bibersteinia trehalosi USDA-ARS-USMARC-188
KEGG pathway btre00564
Class: Metabolism > Lipid metabolism

Modules complete in this genome
  Phosphatidylethanolamine (PE) biosynthesis, PA => PS => PE (M00093)
